One subsystem of Path2Models BMID000000140863, a genome-scale metabolic model of Dichelobacter nodosus (strain VCS1703A): 1 reaction.
The model assigns no subsystems; reactions are grouped by the KEGG pathway of their KEGG reaction, so a group may be only a fragment of its pathway. Arrows are two-way because the pipeline did not curate directions.

reaction | equation | compartment | EC | gene rule | PMID
acetaldehyde:NAD+ oxidoreductase (CoA-acetylating) | H(+) + NADH(2-) + acetyl-CoA(4-) <=> CoA + acetaldehyde + NAD(+) | intracellular | 1.2.1.10 | - | -

Subsystem: Benzoate degradation